Model Exported from COBRA Toolbox (hongzhonglu/yeast_GEM_multi_omics_analysis): genome-scale metabolic model of Saccharomyces cerevisiae S288C
File BY4741_Unstressed_1784042189_BY9.xml in the GitHub repository hongzhonglu/yeast_GEM_multi_omics_analysis.

The model has 2385 reactions, 2247 metabolites and 676 genes. Metabolites by compartment: cytoplasm 2247.

Subsystems (reactions, genes):
- Exchange reaction: 273, 0
- SLIME reaction: 188, 0
- Transport [c, e]: 182, 67
- Glycerophospholipid metabolism: 115, 20
- Transport [c, m]: 105, 22
- Sphingoglycolipid metabolism: 81, 3
- Transport [erm, lp]: 78, 0
- Glycerolipid metabolism: 75, 16
- Transport [c, erm]: 72, 3
- Purine metabolism: 66, 39
- Inositol phosphate metabolism: 64, 10
- Pyrimidine metabolism: 53, 26
- Transport [c, n]: 49, 0
- Transport [ce, erm]: 44, 0
- Fatty acid degradation: 40, 3
- Transport [er, g]: 40, 0
- Transport [erm, vm]: 40, 0
- Transport [c, lp]: 34, 0
- Transport [erm, mm]: 30, 0
- Transport [c, ce]: 29, 3
- Transport [c, er]: 26, 2
- Transport [c, p]: 26, 0
- Transport [c, v]: 25, 2
- Transport [erm, gm]: 24, 0
- Valine, leucine and isoleucine metabolism: 23, 12
- Arginine and proline metabolism: 23, 13
- Glycolysis / gluconeogenesis: 23, 39
- tRNA metabolism: 22, 24
- Glycine, serine and threonine metabolism: 22, 20
- Steroid biosynthesis: 21, 16
- Terpenoid backbone biosynthesis: 21, 10
- Cysteine and methionine metabolism: 20, 19
- Phenylalanine, tyrosine and tryptophan biosynthesis: 18, 13
- Pentose phosphate pathway: 15, 20
- Nicotinate and nicotinamide metabolism: 14, 17
- Citrate cycle (TCA cycle): 14, 20
- Transport [c, g]: 14, 2
- Transport [c, mm]: 14, 0
- Sulfur metabolism: 13, 12
- Transport [c, vm]: 13, 0
- Fatty acid ester pathway: 13, 17
- Alanine, aspartate and glutamate metabolism: 12, 14
- Porphyrin and chlorophyll metabolism: 12, 20
- Pyruvate metabolism: 12, 14
- Histidine metabolism: 11, 8
- Riboflavin metabolism: 11, 12
- Tryptophan metabolism: 11, 10
- Complex alcohol metabolism: 11, 9
- Thiamine metabolism: 11, 7
- Folate biosynthesis: 10, 8
- Alternate carbon metabolism: 10, 4
- Pantothenate and coa biosynthesis: 9, 10
- Oxidative phosphorylation: 9, 53
- Growth: 9, 0
- Dipeptidases: 9, 0
- Starch and sucrose metabolism: 8, 20
- Arginine biosynthesis: 8, 7
- Tyrosine metabolism: 8, 5
- Glutathione metabolism: 8, 15
- Biosynthesis of unsaturated fatty acids: 8, 4
- Transport [erm, n]: 8, 0
- Transport [vm, gm]: 8, 0
- Transport [vm, ce]: 8, 0
- Lysine metabolism: 7, 10
- N-glycan biosynthesis: 7, 17
- Glyoxylate and dicarboxylate metabolism: 6, 2
- Sphingolipid metabolism: 6, 2
- Transport [c, gm]: 6, 0
- Fatty acid biosynthesis: 5, 7
- Pentose and glucuronate interconversions: 5, 1
- Vitamin b6 metabolism: 5, 1
- Galactose metabolism: 5, 2
- Nitrogen metabolism: 5, 1
- Transport [erm, er]: 5, 1
- Transport [p, m]: 5, 0
- Butanoate metabolism: 4, 5
- Ubiquinone and other terpenoid-quinone biosynthesis: 4, 2
- One carbon pool by folate: 4, 3
- Beta-alanine metabolism: 4, 3
- Amino sugar and nucleotide sugar metabolism: 4, 4
- Fructose and mannose metabolism: 4, 3
- Transport [m, mm]: 4, 2
- Glycosylphosphatidylinositol (gpi)-anchor biosynthesis: 3, 4
- Phenylalanine metabolism: 2, 3
- C5-branched dibasic acid metabolism: 2, 0
- Ascorbate and aldarate metabolism: 2, 1
- Taurine and hypotaurine metabolism: 2, 0
- Biotin metabolism: 1, 0
- Propanoate metabolism: 1, 0
- Cellular response to anaerobic conditions: 1, 1
- Superoxide metabolism: 1, 1
- Peptidyl-diphthamide biosynthetic process: 1, 1
- Insect hormone biosynthesis: 1, 1

Biomass reaction biomass pseudoreaction: 55.3 ATP + 55.3 H2O + lipid + protein + carbohydrate + RNA + DNA + cofactor + ion => 55.3 ADP + biomass + 55.3 H+ + 55.3 phosphate